Transport, periplasmatic in Escherichia coli OK1180 (part 5 of 6)
Subsystem of AGORA2 Escherichia coli OK1180, a genome-scale metabolic model of Escherichia coli OK1180, version 2.01. It holds 1128 reactions.

754. mannitol transport via PEP:Pyr PTS, periplasmatic (MNLptspp)
   D-Mannitol [periplasm] + Phosphoenolpyruvate [cytosol] → D-Mannitol 1-phosphate [cytosol] + Pyruvate [cytosol]

755. 3-(n-Morpholino)Propanesulfonic Acid diffusion extracellular to periplasm (MOPStex)
   3-(n-Morpholino)Propanesulfonic Acid [extracellular space] ⇌ 3-(n-Morpholino)Propanesulfonic Acid [periplasm]

756. MOPS transport via ABC system, periplasmatic (MOPSabcpp)
   ATP [cytosol] + H2O [cytosol] + 3-(n-Morpholino)Propanesulfonic Acid [periplasm] → ADP [cytosol] + H+ [cytosol] + 3-(n-Morpholino)Propanesulfonic Acid [cytosol] + phosphate [cytosol]

757. Menaquinone 7 secretion, periplasmatic (MQN7tepp)
   Menaquinone 7 [cytosol] → Menaquinone 7 [periplasm]

758. Menaquinone 7 diffusion extracellular to periplasm (MQN7tex)
   Menaquinone 7 [extracellular space] ⇌ Menaquinone 7 [periplasm]

759. Morphine 3-Glucuronide diffusion extracellular to periplasm (MRPHN_3GLCtex)
   Morphine 3-Glucuronide [extracellular space] ⇌ Morphine 3-Glucuronide [periplasm]

760. Glucuronate transport in via proton symport Morphine 3-Glucuronide, periplasmatic (MRPHN_3GLCt2pp)
   H+ [periplasm] + Morphine 3-Glucuronide [periplasm] → H+ [cytosol] + Morphine 3-Glucuronide [cytosol]

761. Morphine 6-Glucuronide diffusion extracellular to periplasm (MRPHN_6GLCtex)
   Morphine 6-Glucuronide [extracellular space] ⇌ Morphine 6-Glucuronide [periplasm]

762. Glucuronate transport in via proton symport Morphine 6-Glucuronide, periplasmatic (MRPHN_6GLCt2pp)
   H+ [periplasm] + Morphine 6-Glucuronide [periplasm] → H+ [cytosol] + Morphine 6-Glucuronide [cytosol]

763. beta-glucuronidase reaction product export Morphine, periplasmatic (MRPHNtepp)
   Morphine [cytosol] → Morphine [periplasm]

764. Morphine diffusion extracellular to periplasm (MRPHNtex)
   Morphine [extracellular space] ⇌ Morphine [periplasm]

765. methanesulfonate diffusion extracellular to periplasm (MSO3tex)
   methanesulfonate [extracellular space] ⇌ methanesulfonate [periplasm]

766. methanesulfonate transport via ABC system (periplasm), periplasmatic (MSO3abcpp)
   ATP [cytosol] + H2O [cytosol] + methanesulfonate [periplasm] → ADP [cytosol] + H+ [cytosol] + methanesulfonate [cytosol] + phosphate [cytosol]

767. Transport of Thf, Extracellular , periplasmatic (MTHFTepp)
   5-Methyltetrahydrofolate [cytosol] → 5-Methyltetrahydrofolate [periplasm]

768. Metronidazole Beta-D-Glucuronide diffusion extracellular to periplasm (MTZ_GLCtex)
   Metronidazole Beta-D-Glucuronide [extracellular space] ⇌ Metronidazole Beta-D-Glucuronide [periplasm]

769. Glucuronate transport in via proton symport Metronidazole Beta-D-Glucuronide, periplasmatic (MTZ_GLCt2pp)
   H+ [periplasm] + Metronidazole Beta-D-Glucuronide [periplasm] → H+ [cytosol] + Metronidazole Beta-D-Glucuronide [cytosol]

770. beta-glucuronidase reaction product export Metronidazole, periplasmatic (MTZtepp)
   Metronidazole [cytosol] → Metronidazole [periplasm]

771. Metronidazole diffusion extracellular to periplasm (MTZtex)
   Metronidazole [extracellular space] ⇌ Metronidazole [periplasm]

772. Sodium diffusion extracellular to periplasm (NA1tex)
   Sodium [extracellular space] ⇌ Sodium [periplasm]

773. Nicotinic acid transport by proton symport reversible, periplasmatic (NACt2rpp)
   H+ [cytosol] + Nicotinate [cytosol] ⇌ H+ [periplasm] + Nicotinate [periplasm]

774. Nicotinate diffusion extracellular to periplasm (NACtex)
   Nicotinate [extracellular space] ⇌ Nicotinate [periplasm]

775. Sodium Proton Antiporter (H:Na Is 1:1), periplasmatic (NAt3_1pp)
   H+ [periplasm] + Sodium [cytosol] ⇌ H+ [cytosol] + Sodium [periplasm]

776. Nicotinamide transport by proton symport reversible, periplasmatic (NCAMt2rpp)
   H+ [cytosol] + Nicotinamide [cytosol] ⇌ H+ [periplasm] + Nicotinamide [periplasm]

777. Nicotinamide diffusion extracellular to periplasm (NCAMtex)
   Nicotinamide [extracellular space] ⇌ Nicotinamide [periplasm]

778. Nitrosochloramphenicol diffusion extracellular to periplasm (NCHLPHNCLtex)
   Nitrosochloramphenicol [extracellular space] ⇌ Nitrosochloramphenicol [periplasm]

779. Transport of Ammonium ion, periplasmatic (NH4tbpp)
   Ammonium [periplasm] ⇌ Ammonium [cytosol]

780. Ammonium diffusion extracellular to periplasm (NH4tex)
   Ammonium [extracellular space] ⇌ Ammonium [periplasm]

781. NMN diffusion extracellular to periplasm (NMNtex)
   NMN [extracellular space] ⇌ NMN [periplasm]

782. NMN permease, periplasmatic (NMNPpp)
   NMN [periplasm] → NMN [cytosol]

783. Nitrite diffusion extracellular to periplasm (NO2tex)
   Nitrite [extracellular space] ⇌ Nitrite [periplasm]

784. nitrite transport in via proton symport, irreversible, periplasmatic (NO2t2pp)
   H+ [periplasm] + Nitrite [periplasm] → H+ [cytosol] + Nitrite [cytosol]

785. nitrate transport in via nitrite antiport, periplasmatic (NO3t7pp)
   Nitrite [cytosol] + Nitrate [periplasm] → Nitrite [periplasm] + Nitrate [cytosol]

786. Nitrate diffusion extracellular to periplasm (NO3tex)
   Nitrate [extracellular space] ⇌ Nitrate [periplasm]

787. nitrate transport via ABC system, periplasmatic (NO3abcpp), EC 3.6.3.26
   ATP [cytosol] + H2O [cytosol] + Nitrate [periplasm] → ADP [cytosol] + H+ [cytosol] + Nitrate [cytosol] + phosphate [cytosol]

788. Nisoldipine (M5) Glucuronide diffusion extracellular to periplasm (NSLDP_M5_GLCtex)
   Nisoldipine (M5) Glucuronide [extracellular space] ⇌ Nisoldipine (M5) Glucuronide [periplasm]

789. Glucuronate transport in via proton symport Nisoldipine (M5) Glucuronide, periplasmatic (NSLDP_M5_GLCt2pp)
   H+ [periplasm] + Nisoldipine (M5) Glucuronide [periplasm] → H+ [cytosol] + Nisoldipine (M5) Glucuronide [cytosol]

790. beta-glucuronidase reaction product export Nisoldipine (M5), periplasmatic (NSLDP_M5tepp)
   Nisoldipine (M5) [cytosol] → Nisoldipine (M5) [periplasm]

791. Nisoldipine (M5) diffusion extracellular to periplasm (NSLDP_M5tex)
   Nisoldipine (M5) [extracellular space] ⇌ Nisoldipine (M5) [periplasm]

792. Norverapamil Glucuronide diffusion extracellular to periplasm (NVERP_GLCtex)
   Norverapamil Glucuronide [extracellular space] ⇌ Norverapamil Glucuronide [periplasm]

793. Glucuronate transport in via proton symport Norverapamil Glucuronide, periplasmatic (NVERP_GLCt2pp)
   H+ [periplasm] + Norverapamil Glucuronide [periplasm] → H+ [cytosol] + Norverapamil Glucuronide [cytosol]

794. Norverapamil diffusion extracellular to periplasm (NVERPtex)
   Norverapamil [extracellular space] ⇌ Norverapamil [periplasm]

795. Nitrazepam, Benzalin, Neozepam diffusion extracellular to periplasm (NZPtex)
   Nitrazepam, Benzalin, Neozepam [extracellular space] ⇌ Nitrazepam, Benzalin, Neozepam [periplasm]

796. N-Hydroxylated Phenacetin Glucuronide diffusion extracellular to periplasm (N_OH_PHTN_GLCtex)
   N-Hydroxylated Phenacetin Glucuronide [extracellular space] ⇌ N-Hydroxylated Phenacetin Glucuronide [periplasm]

797. Glucuronate transport in via proton symport N-Hydroxylated Phenacetin Glucuronide, periplasmatic (N_OH_PHTN_GLCt2pp)
   N-Hydroxylated Phenacetin Glucuronide [periplasm] + H+ [periplasm] → N-Hydroxylated Phenacetin Glucuronide [cytosol] + H+ [cytosol]

798. beta-glucuronidase reaction product export N-Hydroxylated Phenacetin, periplasmatic (N_OH_PHTNtepp)
   N-Hydroxylated Phenacetin [cytosol] → N-Hydroxylated Phenacetin [periplasm]

799. N-Hydroxylated Phenacetin diffusion extracellular to periplasm (N_OH_PHTNtex)
   N-Hydroxylated Phenacetin [extracellular space] ⇌ N-Hydroxylated Phenacetin [periplasm]

800. O2 transport in via diffusion, periplasmatic (O2t5ipp)
   O2 [periplasm] → O2 [cytosol]

801. O2 diffusion extracellular to periplasm (O2tex)
   O2 [extracellular space] ⇌ O2 [periplasm]

802. octadecanoate (n-C18:0) diffusion extracellular to periplasm (OCDCAtex)
   octadecanoate (n-C18:0) [extracellular space] ⇌ octadecanoate (n-C18:0) [periplasm]

803. Octadecanoate transport via proton symport, periplasmatic (OCDCAt2pp)
   H+ [periplasm] + octadecanoate (n-C18:0) [periplasm] → H+ [cytosol] + octadecanoate (n-C18:0) [cytosol]

804. O-Desmethylepigalantamine Glucuronide diffusion extracellular to periplasm (ODSM_EGLTMN_GLCtex)
   O-Desmethylepigalantamine Glucuronide [extracellular space] ⇌ O-Desmethylepigalantamine Glucuronide [periplasm]

805. Glucuronate transport in via proton symport O-Desmethylepigalantamine Glucuronide, periplasmatic (ODSM_EGLTMN_GLCt2pp)
   H+ [periplasm] + O-Desmethylepigalantamine Glucuronide [periplasm] → H+ [cytosol] + O-Desmethylepigalantamine Glucuronide [cytosol]

806. beta-glucuronidase reaction product export O-Desmethylepigalantamine, periplasmatic (ODSM_EGLTMNtepp)
   O-Desmethylepigalantamine [cytosol] → O-Desmethylepigalantamine [periplasm]

807. O-Desmethylepigalantamine diffusion extracellular to periplasm (ODSM_EGLTMNtex)
   O-Desmethylepigalantamine [extracellular space] ⇌ O-Desmethylepigalantamine [periplasm]

808. O-Desmethylgalantamine Glucuronide diffusion extracellular to periplasm (ODSM_GLTMN_GLCtex)
   O-Desmethylgalantamine Glucuronide [extracellular space] ⇌ O-Desmethylgalantamine Glucuronide [periplasm]

809. Glucuronate transport in via proton symport O-Desmethylgalantamine Glucuronide, periplasmatic (ODSM_GLTMN_GLCt2pp)
   H+ [periplasm] + O-Desmethylgalantamine Glucuronide [periplasm] → H+ [cytosol] + O-Desmethylgalantamine Glucuronide [cytosol]

810. beta-glucuronidase reaction product export O-Desmethylgalantamine, periplasmatic (ODSM_GLTMNtepp)
   O-Desmethylgalantamine [cytosol] → O-Desmethylgalantamine [periplasm]

811. O-Desmethylgalantamine diffusion extracellular to periplasm (ODSM_GLTMNtex)
   O-Desmethylgalantamine [extracellular space] ⇌ O-Desmethylgalantamine [periplasm]

812. Etravarine Monohydroxylated Glucuronide (M7) diffusion extracellular to periplasm (OH_ETR_GLCtex)
   Etravarine Monohydroxylated Glucuronide (M7) [extracellular space] ⇌ Etravarine Monohydroxylated Glucuronide (M7) [periplasm]

813. Glucuronate transport in via proton symport Etravarine Monohydroxylated Glucuronide (M7), periplasmatic (OH_ETR_GLCt2pp)
   H+ [periplasm] + Etravarine Monohydroxylated Glucuronide (M7) [periplasm] → H+ [cytosol] + Etravarine Monohydroxylated Glucuronide (M7) [cytosol]

814. beta-glucuronidase reaction product export Etravarine Monohydroxylated (M1  M2  M3), periplasmatic (OH_ETRtepp)
   Etravarine Monohydroxylated (M1, M2, M3) [cytosol] → Etravarine Monohydroxylated (M1, M2, M3) [periplasm]

815. Etravarine Monohydroxylated (M1, M2, M3) diffusion extracellular to periplasm (OH_ETRtex)
   Etravarine Monohydroxylated (M1, M2, M3) [extracellular space] ⇌ Etravarine Monohydroxylated (M1, M2, M3) [periplasm]

816. Phenobarbital O-Glucuronide diffusion extracellular to periplasm (OH_PBL_GLCtex)
   Phenobarbital O-Glucuronide [extracellular space] ⇌ Phenobarbital O-Glucuronide [periplasm]

817. Glucuronate transport in via proton symport Phenobarbital O-Glucuronide, periplasmatic (OH_PBL_GLCt2pp)
   H+ [periplasm] + Phenobarbital O-Glucuronide [periplasm] → H+ [cytosol] + Phenobarbital O-Glucuronide [cytosol]

818. beta-glucuronidase reaction product export P-Hydroxyphenobarbital, periplasmatic (OH_PBLtepp)
   P-Hydroxyphenobarbital [cytosol] → P-Hydroxyphenobarbital [periplasm]

819. P-Hydroxyphenobarbital diffusion extracellular to periplasm (OH_PBLtex)
   P-Hydroxyphenobarbital [extracellular space] ⇌ P-Hydroxyphenobarbital [periplasm]

820. phenylacetate diffusion extracellular to periplasm (PACtex)
   phenylacetate [extracellular space] ⇌ phenylacetate [periplasm]

821. phenylacetate transport in via proton symporter, periplasmatic (PACt2rpp)
   H+ [periplasm] + phenylacetate [periplasm] ⇌ H+ [cytosol] + phenylacetate [cytosol]

822. Lead diffusion extracellular to periplasm (PBtex)
   Lead [extracellular space] ⇌ Lead [periplasm]

823. Lead (Pb+2) ABC transporter, periplasmatic (PBtpp)
   ATP [cytosol] + H2O [cytosol] + Lead [cytosol] → ADP [cytosol] + H+ [cytosol] + Lead [periplasm] + phosphate [cytosol]

824. p-Cresol diffusion extracellular to periplasm (PCRESOLtex)
   p-Cresol [extracellular space] ⇌ p-Cresol [periplasm]

825. p-cresol transport via proton symport, periplasmatic (PCRESOLt2rpp)
   H+ [periplasm] + p-Cresol [periplasm] ⇌ H+ [cytosol] + p-Cresol [cytosol]

826. Protoheme diffusion extracellular to periplasm (PHEMEtex)
   Protoheme [extracellular space] ⇌ Protoheme [periplasm]

827. Heme transport via ABC system, periplasmatic (HEMEtipp)
   ATP [cytosol] + H2O [cytosol] + Protoheme [periplasm] → ADP [cytosol] + H+ [cytosol] + Protoheme [cytosol] + phosphate [cytosol]

828. L-phenylalanine diffusion extracellular to periplasm (PHE_Ltex)
   L-phenylalanine [extracellular space] ⇌ L-phenylalanine [periplasm]

829. L-phenylalanine transport via proton symport, periplasmatic (PHEt2pp)
   H+ [periplasm] + L-phenylalanine [periplasm] → H+ [cytosol] + L-phenylalanine [cytosol]

830. Transport of L-Phenylalanine  via Diffusion, periplasmatic (PHEtecpp)
   L-phenylalanine [periplasm] ⇌ L-phenylalanine [cytosol]

831. 3-(3-Hydroxyphenyl)Propionate Glucuronide diffusion extracellular to periplasm (PHPPA_GLCtex)
   3-(3-Hydroxyphenyl)Propionate Glucuronide [extracellular space] ⇌ 3-(3-Hydroxyphenyl)Propionate Glucuronide [periplasm]

832. Glucuronate transport in via proton symport 3-(3-Hydroxyphenyl)Propionate Glucuronide, periplasmatic (PHPPA_GLCt2pp)
   H+ [periplasm] + 3-(3-Hydroxyphenyl)Propionate Glucuronide [periplasm] → H+ [cytosol] + 3-(3-Hydroxyphenyl)Propionate Glucuronide [cytosol]

833. beta-glucuronidase reaction product export 3-(3-hydroxyphenyl)propionate, periplasmatic (PHPPAtepp)
   p-hydroxyphenylpropionic acid [cytosol] → p-hydroxyphenylpropionic acid [periplasm]

834. p-hydroxyphenylpropionic acid diffusion extracellular to periplasm (PHPPAtex)
   p-hydroxyphenylpropionic acid [extracellular space] ⇌ p-hydroxyphenylpropionic acid [periplasm]

835. Phenacetin Glucuronide diffusion extracellular to periplasm (PHTN_GLCtex)
   Phenacetin Glucuronide [extracellular space] ⇌ Phenacetin Glucuronide [periplasm]

836. Glucuronate transport in via proton symport Phenacetin Glucuronide, periplasmatic (PHTN_GLCt2pp)
   H+ [periplasm] + Phenacetin Glucuronide [periplasm] → H+ [cytosol] + Phenacetin Glucuronide [cytosol]

837. Pimelate diffusion extracellular to periplasm (PIMEtex)
   Pimelate [extracellular space] ⇌ Pimelate [periplasm]

838. pimelate transport via diffusion, reversible, periplasmatic (PIMEtrpp)
   Pimelate [periplasm] ⇌ Pimelate [cytosol]

839. phosphate transport via ABC system, periplasmatic (PIabcpp)
   ATP [cytosol] + H2O [cytosol] + phosphate [periplasm] → ADP [cytosol] + H+ [cytosol] + 2 phosphate [cytosol]

840. PIt6b irreversible, periplasmatic (PIt6bipp)
   H+ [periplasm] + phosphate [periplasm] → H+ [cytosol] + phosphate [cytosol]

841. PIt7ir, periplasmatic (PIt7irpp)
   3 Sodium [periplasm] + phosphate [periplasm] → 3 Sodium [cytosol] + phosphate [cytosol]

842. hydrogenphosphate diffusion extracellular to periplasm (PItex)
   phosphate [extracellular space] ⇌ phosphate [periplasm]

843. (R)-Pantothenate diffusion extracellular to periplasm (PNTO_Rtex)
   (R)-Pantothenate [extracellular space] ⇌ (R)-Pantothenate [periplasm]

844. Pantothenate sodium symporter, periplasmatic (PNTOt4pp)
   Sodium [periplasm] + (R)-Pantothenate [periplasm] → Sodium [cytosol] + (R)-Pantothenate [cytosol]

845. Propionate transport via proton symport reversible, periplasmatic (PPAt2rpp)
   H+ [cytosol] + Propionate [cytosol] ⇌ H+ [periplasm] + Propionate [periplasm]

846. propionate diffusion extracellular to periplasm (PPAtex)
   Propionate [extracellular space] ⇌ Propionate [periplasm]

847. Diphosphate export via proton symport, periplasmatic (PPIt2epp)
   H+ [cytosol] + Diphosphate [cytosol] → H+ [periplasm] + Diphosphate [periplasm]

848. Diphosphate diffusion extracellular to periplasm (PPItex)
   Diphosphate [extracellular space] ⇌ Diphosphate [periplasm]

849. Phenylpropanoate diffusion extracellular to periplasm (PPPNtex)
   Phenylpropanoate [extracellular space] ⇌ Phenylpropanoate [periplasm]

850. 3-phenylpropionate transport via proton symport, reversible, periplasmatic (PPPNt2rpp)
   H+ [periplasm] + Phenylpropanoate [periplasm] ⇌ H+ [cytosol] + Phenylpropanoate [cytosol]

851. Probenecid Acyl Beta-D-Glucuronide diffusion extracellular to periplasm (PROB_GLCtex)
   Probenecid Acyl Beta-D-Glucuronide [extracellular space] ⇌ Probenecid Acyl Beta-D-Glucuronide [periplasm]

852. Glucuronate transport in via proton symport Probenecid Acyl Beta-D-Glucuronide, periplasmatic (PROB_GLCt2pp)
   H+ [periplasm] + Probenecid Acyl Beta-D-Glucuronide [periplasm] → H+ [cytosol] + Probenecid Acyl Beta-D-Glucuronide [cytosol]

853. beta-glucuronidase reaction product export Probenecid, periplasmatic (PROBtepp)
   Probenecid [cytosol] → Probenecid [periplasm]

854. Probenecid diffusion extracellular to periplasm (PROBtex)
   Probenecid [extracellular space] ⇌ Probenecid [periplasm]

855. Prontosil Glucuronide diffusion extracellular to periplasm (PRONT_GLCtex)
   Prontosil Glucuronide [extracellular space] ⇌ Prontosil Glucuronide [periplasm]

856. Glucuronate transport in via proton symport Prontosil Glucuronide, periplasmatic (PRONT_GLCt2pp)
   H+ [periplasm] + Prontosil Glucuronide [periplasm] → H+ [cytosol] + Prontosil Glucuronide [cytosol]

857. beta-glucuronidase reaction product export Prontosil, periplasmatic (PRONTtepp)
   Prontosil [cytosol] → Prontosil [periplasm]

858. Prontosil diffusion extracellular to periplasm (PRONTtex)
   Prontosil [extracellular space] ⇌ Prontosil [periplasm]

859. Propranolol Glucuronide diffusion extracellular to periplasm (PROPL_GLCtex)
   Propranolol Glucuronide [extracellular space] ⇌ Propranolol Glucuronide [periplasm]

860. Glucuronate transport in via proton symport Propranolol Glucuronide, periplasmatic (PROPL_GLCt2pp)
   H+ [periplasm] + Propranolol Glucuronide [periplasm] → H+ [cytosol] + Propranolol Glucuronide [cytosol]

861. beta-glucuronidase reaction product export Propranolol, periplasmatic (PROPLtepp)
   Propranolol [cytosol] → Propranolol [periplasm]

862. Propranolol diffusion extracellular to periplasm (PROPLtex)
   Propranolol [extracellular space] ⇌ Propranolol [periplasm]

863. L-proline diffusion extracellular to periplasm (PRO_Ltex)
   L-proline [extracellular space] ⇌ L-proline [periplasm]

864. Transport of Proline via Pat4, periplasmatic (PROPAT4tepp)
   L-proline [periplasm] ⇌ L-proline [cytosol]

865. L-proline transport via ABC system, periplasmatic (PROabcpp)
   ATP [cytosol] + H2O [cytosol] + L-proline [periplasm] → ADP [cytosol] + H+ [cytosol] + phosphate [cytosol] + L-proline [cytosol]

866. L proline transport in via proton symport, periplasmatic (PROt2pp)
   H+ [periplasm] + L-proline [periplasm] → H+ [cytosol] + L-proline [cytosol]

867. Na+/Proline-L Symporter, periplasmatic (PROt4pp)
   Sodium [periplasm] + L-proline [periplasm] → Sodium [cytosol] + L-proline [cytosol]

868. Paroxetine Mii Glucuronide diffusion extracellular to periplasm (PRX_MII_GLCtex)
   Paroxetine Mii Glucuronide [extracellular space] ⇌ Paroxetine Mii Glucuronide [periplasm]

869. Glucuronate transport in via proton symport Paroxetine Mii Glucuronide, periplasmatic (PRX_MII_GLCt2pp)
   H+ [periplasm] + Paroxetine Mii Glucuronide [periplasm] → H+ [cytosol] + Paroxetine Mii Glucuronide [cytosol]

870. beta-glucuronidase reaction product export Paroxetine Mii, periplasmatic (PRX_MIItepp)
   Paroxetine Mii [cytosol] → Paroxetine Mii [periplasm]

871. Paroxetine Mii diffusion extracellular to periplasm (PRX_MIItex)
   Paroxetine Mii [extracellular space] ⇌ Paroxetine Mii [periplasm]

872. Paroxetine Mi Glucuronide diffusion extracellular to periplasm (PRX_MI_GLCtex)
   Paroxetine Mi Glucuronide [extracellular space] ⇌ Paroxetine Mi Glucuronide [periplasm]

873. Glucuronate transport in via proton symport Paroxetine Mi Glucuronide, periplasmatic (PRX_MI_GLCt2pp)
   H+ [periplasm] + Paroxetine Mi Glucuronide [periplasm] → H+ [cytosol] + Paroxetine Mi Glucuronide [cytosol]

874. beta-glucuronidase reaction product export Paroxetine Mi, periplasmatic (PRX_MItepp)
   Paroxetine Mi [cytosol] → Paroxetine Mi [periplasm]

875. Paroxetine Mi diffusion extracellular to periplasm (PRX_MItex)
   Paroxetine Mi [extracellular space] ⇌ Paroxetine Mi [periplasm]

876. pitavastatin-glucuronide diffusion extracellular to periplasm (PTVSTGLUCtex)
   pitavastatin-glucuronide [extracellular space] ⇌ pitavastatin-glucuronide [periplasm]

877. Glucuronate transport in via proton symport pitavastatin-glucuronide, periplasmatic (PTVSTGLUCt2pp)
   H+ [periplasm] + pitavastatin-glucuronide [periplasm] → H+ [cytosol] + pitavastatin-glucuronide [cytosol]

878. beta-glucuronidase reaction product export pitavastatin, periplasmatic (PTVSTtepp)
   pitavastatin [cytosol] → pitavastatin [periplasm]

879. pitavastatin diffusion extracellular to periplasm (PTVSTtex)
   pitavastatin [extracellular space] ⇌ pitavastatin [periplasm]

880. pravastatin glucuronide diffusion extracellular to periplasm (PVSGLUCtex)
   pravastatin glucuronide [extracellular space] ⇌ pravastatin glucuronide [periplasm]

881. Glucuronate transport in via proton symport pravastatin glucuronide, periplasmatic (PVSGLUCt2pp)
   H+ [periplasm] + pravastatin glucuronide [periplasm] → H+ [cytosol] + pravastatin glucuronide [cytosol]

882. beta-glucuronidase reaction product export pravastatin, periplasmatic (PVStepp)
   pravastatin [cytosol] → pravastatin [periplasm]

883. pravastatin diffusion extracellular to periplasm (PVStex)
   pravastatin [extracellular space] ⇌ pravastatin [periplasm]

884. Pyridoxamine diffusion extracellular to periplasm (PYDAMtex)
   Pyridoxamine [extracellular space] ⇌ Pyridoxamine [periplasm]

885. Pyridoxamine transport via ECF transporter, periplasmatic (PYDAMabcpp)
   ATP [cytosol] + H2O [cytosol] + Pyridoxamine [periplasm] → ADP [cytosol] + H+ [cytosol] + phosphate [cytosol] + Pyridoxamine [cytosol]

886. Pyridoxine diffusion extracellular to periplasm (PYDXNtex)
   Pyridoxine [extracellular space] ⇌ Pyridoxine [periplasm]

887. Pyridoxine transport via ECF transporter, periplasmatic (PYDXNabcpp)
   ATP [cytosol] + H2O [cytosol] + Pyridoxine [periplasm] → ADP [cytosol] + H+ [cytosol] + phosphate [cytosol] + Pyridoxine [cytosol]

888. Pyridoxal diffusion extracellular to periplasm (PYDXtex)
   Pyridoxal [extracellular space] ⇌ Pyridoxal [periplasm]

889. Pyridoxal transport via ECF transporter, periplasmatic (PYDXabcpp)
   ATP [cytosol] + H2O [cytosol] + Pyridoxal [periplasm] → ADP [cytosol] + H+ [cytosol] + phosphate [cytosol] + Pyridoxal [cytosol]

890. Ubiquinone-8 diffusion extracellular to periplasm (Q8tex)
   Ubiquinone-8 [extracellular space] ⇌ Ubiquinone-8 [periplasm]

891. Lactam N-Glucuronide Of R406 diffusion extracellular to periplasm (R406_GLCtex)
   Lactam N-Glucuronide Of R406 [extracellular space] ⇌ Lactam N-Glucuronide Of R406 [periplasm]

892. Glucuronate transport in via proton symport Lactam N-Glucuronide Of R406, periplasmatic (R406_GLCt2pp)
   H+ [periplasm] + Lactam N-Glucuronide Of R406 [periplasm] → H+ [cytosol] + Lactam N-Glucuronide Of R406 [cytosol]

893. beta-glucuronidase reaction product export R406, periplasmatic (R406tepp)
   R406 [cytosol] → R406 [periplasm]

894. R406 diffusion extracellular to periplasm (R406tex)
   R406 [extracellular space] ⇌ R406 [periplasm]

895. Glucuronide R529 diffusion extracellular to periplasm (R529_GLCtex)
   Glucuronide R529 [extracellular space] ⇌ Glucuronide R529 [periplasm]

896. Glucuronate transport in via proton symport Glucuronide R529, periplasmatic (R529_GLCt2pp)
   H+ [periplasm] + Glucuronide R529 [periplasm] → H+ [cytosol] + Glucuronide R529 [cytosol]

897. beta-glucuronidase reaction product export R529, periplasmatic (R529tepp)
   R529 [cytosol] → R529 [periplasm]

898. R529 diffusion extracellular to periplasm (R529tex)
   R529 [extracellular space] ⇌ R529 [periplasm]

899. R788 (Fostamatinib) diffusion extracellular to periplasm (R788tex)
   R788 (Fostamatinib) [extracellular space] ⇌ R788 (Fostamatinib) [periplasm]

900. regorafenib-N-?î?Ö-glucuronide diffusion extracellular to periplasm (REGFNB_GLCtex)
   regorafenib-N-ß-glucuronide [extracellular space] ⇌ regorafenib-N-ß-glucuronide [periplasm]

901. Glucuronate transport in via proton symport regorafenib-glucuronide, periplasmatic (REGFNB_GLCt2pp)
   H+ [periplasm] + regorafenib-N-ß-glucuronide [periplasm] → H+ [cytosol] + regorafenib-N-ß-glucuronide [cytosol]

902. beta-glucuronidase reaction product export regorafenib, periplasmatic (REGFNBtepp)
   Regorafenib [cytosol] → Regorafenib [periplasm]

903. Regorafenib diffusion extracellular to periplasm (REGFNBtex)
   Regorafenib [extracellular space] ⇌ Regorafenib [periplasm]

904. Repaglinide Acyl-Beta-D-Glucuronide diffusion extracellular to periplasm (REP_GLCtex)
   Repaglinide Acyl-Beta-D-Glucuronide [extracellular space] ⇌ Repaglinide Acyl-Beta-D-Glucuronide [periplasm]

905. Glucuronate transport in via proton symport Repaglinide Acyl-Beta-D-Glucuronide, periplasmatic (REP_GLCt2pp)
   H+ [periplasm] + Repaglinide Acyl-Beta-D-Glucuronide [periplasm] → H+ [cytosol] + Repaglinide Acyl-Beta-D-Glucuronide [cytosol]

906. beta-glucuronidase reaction product export Repaglinide, periplasmatic (REPtepp)
   Repaglinide [cytosol] → Repaglinide [periplasm]

907. Repaglinide diffusion extracellular to periplasm (REPtex)
   Repaglinide [extracellular space] ⇌ Repaglinide [periplasm]

908. Riboflavin diffusion extracellular to periplasm (RIBFLVtex)
   Riboflavin [extracellular space] ⇌ Riboflavin [periplasm]

909. riboflavin transport in via proton symport reversible, periplasmatic (RIBFLVt2rpp)
   H+ [periplasm] + Riboflavin [periplasm] ⇌ H+ [cytosol] + Riboflavin [cytosol]

910. D-ribose diffusion extracellular to periplasm (RIB_Dtex)
   D-ribose [extracellular space] ⇌ D-ribose [periplasm]

911. D-ribose transport via ABC system, periplasmatic (RIBabcpp), EC 3.6.3.17
   ATP [cytosol] + H2O [cytosol] + D-ribose [periplasm] → ADP [cytosol] + H+ [cytosol] + phosphate [cytosol] + D-ribose [cytosol]

912. D-ribose transport out via ABC system, periplasmatic (RIBABCtepp)
   ATP [cytosol] + H2O [cytosol] + D-ribose [cytosol] → ADP [cytosol] + H+ [cytosol] + phosphate [cytosol] + D-ribose [periplasm]

913. SKF 104557 Carbamyl Glucuronide diffusion extracellular to periplasm (RPN_104557_CB_GLCtex)
   SKF 104557 Carbamyl Glucuronide [extracellular space] ⇌ SKF 104557 Carbamyl Glucuronide [periplasm]

914. Glucuronate transport in via proton symport SKF 104557 Carbamyl Glucuronide, periplasmatic (RPN_104557_CB_GLCt2pp)
   H+ [periplasm] + SKF 104557 Carbamyl Glucuronide [periplasm] → H+ [cytosol] + SKF 104557 Carbamyl Glucuronide [cytosol]

915. beta-glucuronidase reaction product export SKF 104557  (N-Despropyl Ropinirole), periplasmatic (RPN_104557tepp)
   SKF 104557 (N-Despropyl Ropinirole) [cytosol] → SKF 104557 (N-Despropyl Ropinirole) [periplasm]

916. SKF 104557  (N-Despropyl Ropinirole) diffusion extracellular to periplasm (RPN_104557tex)
   SKF 104557 (N-Despropyl Ropinirole) [extracellular space] ⇌ SKF 104557 (N-Despropyl Ropinirole) [periplasm]

917. SKF 96990 Glucuronide diffusion extracellular to periplasm (RPN_96990_GLCtex)
   SKF 96990 Glucuronide [extracellular space] ⇌ SKF 96990 Glucuronide [periplasm]

918. Glucuronate transport in via proton symport SKF 96990 Glucuronide, periplasmatic (RPN_96990_GLCt2pp)
   H+ [periplasm] + SKF 96990 Glucuronide [periplasm] → H+ [cytosol] + SKF 96990 Glucuronide [cytosol]

919. beta-glucuronidase reaction product export SKF 96990, periplasmatic (RPN_96990tepp)
   SKF 96990 [cytosol] → SKF 96990 [periplasm]

920. SKF 96990 diffusion extracellular to periplasm (RPN_96990tex)
   SKF 96990 [extracellular space] ⇌ SKF 96990 [periplasm]

921. SKF 89124 Glucuronide diffusion extracellular to periplasm (RPN_OH_GLCtex)
   SKF 89124 Glucuronide [extracellular space] ⇌ SKF 89124 Glucuronide [periplasm]

922. Glucuronate transport in via proton symport SKF 89124 Glucuronide, periplasmatic (RPN_OH_GLCt2pp)
   H+ [periplasm] + SKF 89124 Glucuronide [periplasm] → H+ [cytosol] + SKF 89124 Glucuronide [cytosol]

923. beta-glucuronidase reaction product export Hydroxy Ropinirole, periplasmatic (RPN_OHtepp)
   Hydroxy Ropinirole [cytosol] → Hydroxy Ropinirole [periplasm]

924. Hydroxy Ropinirole diffusion extracellular to periplasm (RPN_OHtex)
   Hydroxy Ropinirole [extracellular space] ⇌ Hydroxy Ropinirole [periplasm]

925. rosuvastatin-glucuronide diffusion extracellular to periplasm (RSVGLUCtex)
   rosuvastatin-glucuronide [extracellular space] ⇌ rosuvastatin-glucuronide [periplasm]

926. Glucuronate transport in via proton symport rosuvastatin-glucuronide, periplasmatic (RSVGLUCt2pp)
   H+ [periplasm] + rosuvastatin-glucuronide [periplasm] → H+ [cytosol] + rosuvastatin-glucuronide [cytosol]

927. beta-glucuronidase reaction product export rosuvastatin, periplasmatic (RSVtepp)
   rosuvastatin [cytosol] → rosuvastatin [periplasm]

928. rosuvastatin diffusion extracellular to periplasm (RSVtex)
   rosuvastatin [extracellular space] ⇌ rosuvastatin [periplasm]

929. R-6-Hydroxywarfarin Glucuronate diffusion extracellular to periplasm (R_6OH_WARF_GLCtex)
   R-6-Hydroxywarfarin Glucuronate [extracellular space] ⇌ R-6-Hydroxywarfarin Glucuronate [periplasm]

930. Glucuronate transport in via proton symport R-6-Hydroxywarfarin Glucuronate, periplasmatic (R_6OH_WARF_GLCt2pp)
   R-6-Hydroxywarfarin Glucuronate [periplasm] + H+ [periplasm] → R-6-Hydroxywarfarin Glucuronate [cytosol] + H+ [cytosol]

931. beta-glucuronidase reaction product export R-6-Hydroxywarfarin, periplasmatic (R_6OH_WARFtepp)
   R-6-Hydroxywarfarin [cytosol] → R-6-Hydroxywarfarin [periplasm]

932. R-6-Hydroxywarfarin diffusion extracellular to periplasm (R_6OH_WARFtex)
   R-6-Hydroxywarfarin [extracellular space] ⇌ R-6-Hydroxywarfarin [periplasm]

933. R-7-Hydroxy Warfarin Glucuronate diffusion extracellular to periplasm (R_7OH_WARF_GLCtex)
   R-7-Hydroxy Warfarin Glucuronate [extracellular space] ⇌ R-7-Hydroxy Warfarin Glucuronate [periplasm]

934. Glucuronate transport in via proton symport R-7-Hydroxy Warfarin Glucuronate, periplasmatic (R_7OH_WARF_GLCt2pp)
   R-7-Hydroxy Warfarin Glucuronate [periplasm] + H+ [periplasm] → R-7-Hydroxy Warfarin Glucuronate [cytosol] + H+ [cytosol]

935. beta-glucuronidase reaction product export R-7-Hydroxywarfarin, periplasmatic (R_7OH_WARFtepp)
   R-7-Hydroxywarfarin [cytosol] → R-7-Hydroxywarfarin [periplasm]

936. R-7-Hydroxywarfarin diffusion extracellular to periplasm (R_7OH_WARFtex)
   R-7-Hydroxywarfarin [extracellular space] ⇌ R-7-Hydroxywarfarin [periplasm]

937. R-8-Hydroxywarfarin Glucuronate diffusion extracellular to periplasm (R_8OH_WARF_GLCtex)
   R-8-Hydroxywarfarin Glucuronate [extracellular space] ⇌ R-8-Hydroxywarfarin Glucuronate [periplasm]

938. Glucuronate transport in via proton symport R-8-Hydroxywarfarin Glucuronate, periplasmatic (R_8OH_WARF_GLCt2pp)
   R-8-Hydroxywarfarin Glucuronate [periplasm] + H+ [periplasm] → R-8-Hydroxywarfarin Glucuronate [cytosol] + H+ [cytosol]

939. beta-glucuronidase reaction product export R-8-Hydroxywarfarin, periplasmatic (R_8OH_WARFtepp)
   R-8-Hydroxywarfarin [cytosol] → R-8-Hydroxywarfarin [periplasm]

940. R-8-Hydroxywarfarin diffusion extracellular to periplasm (R_8OH_WARFtex)
   R-8-Hydroxywarfarin [extracellular space] ⇌ R-8-Hydroxywarfarin [periplasm]

941. Salicin diffusion extracellular to periplasm (SALCNtex)
   Salicin [extracellular space] ⇌ Salicin [periplasm]

942. salicin transport via PEP:Pyr PTS, periplasmatic (SALCptspp)
   Phosphoenolpyruvate [cytosol] + Salicin [periplasm] → Pyruvate [cytosol] + Salicin 6-phosphate [cytosol]

943. D-glucitol diffusion extracellular to periplasm (SBT_Dtex)
   D-glucitol [extracellular space] ⇌ D-glucitol [periplasm]

944. D sorbitol transport via PEPPyr PTS, periplasmatic (SBTptspp)
   Phosphoenolpyruvate [cytosol] + D-glucitol [periplasm] → Pyruvate [cytosol] + D-Sorbitol 6-phosphate [cytosol]

945. beta-glucuronidase reaction product export Sb-611855 (Intermediate Of M3), periplasmatic (SB_611855tepp)
   Sb-611855 (Intermediate Of M3) [cytosol] → Sb-611855 (Intermediate Of M3) [periplasm]

946. Sb-611855 (Intermediate Of M3) diffusion extracellular to periplasm (SB_611855tex)
   Sb-611855 (Intermediate Of M3) [extracellular space] ⇌ Sb-611855 (Intermediate Of M3) [periplasm]

947. beta-glucuronidase reaction product export Sb_Y (Intermediate Of M4), periplasmatic (SB_Ytepp)
   Sb_Y (Intermediate Of M4) [cytosol] → Sb_Y (Intermediate Of M4) [periplasm]

948. Sb_Y (Intermediate Of M4) diffusion extracellular to periplasm (SB_Ytex)
   Sb_Y (Intermediate Of M4) [extracellular space] ⇌ Sb_Y (Intermediate Of M4) [periplasm]

949. SCH 488128 diffusion extracellular to periplasm (SCH_488128tex)
   SCH 488128 [extracellular space] ⇌ SCH 488128 [periplasm]

950. Glucuronate transport in via proton symport SCH 488128, periplasmatic (SCH_488128t2pp)
   H+ [periplasm] + SCH 488128 [periplasm] → H+ [cytosol] + SCH 488128 [cytosol]